Sphingolipid metabolism in Escherichia coli DEC11C
Subsystem of AGORA2 Escherichia coli DEC11C, a genome-scale metabolic model of Escherichia coli DEC11C, version 2.01. It holds 10 reactions and 6 genes.

reaction | equation | compartment | EC | gene rule | PMID
AGAGGCERH: N-Acetyl-D-galactosaminyl-(N-acetylneuraminyl)-D-galactosyl-D-glucosylceramide Hydrolase | N-Acetyl-D-galactosaminyl-1,4-beta-N-acetylneuraminyl-2,3-alpha-D- galactosyl-1,4-beta-D-glucosylceramide + H2O ⇌ N-acetylneuraminate + GA2 | cytosol | - | WP_000871517.1 | -
DGALGCH: (N-Acetylneuraminyl)-D-galactosyl-D-glucosylceramide hydrolase | beta-D-Galactosyl-1,4-beta-D-glucosylceramide + N-acetylneuraminate ⇌ alpha-N-acetylneuraminosyl-(2->3)-beta-D-galactosyl-(1->4)-beta-D-glucosylceramide(1-) + H2O | cytosol | - | WP_000871517.1 | -
BGBGCGH: beta-D-Galactosyl-1,4-beta-D-glucosylceramide galactohydrolase | beta-D-Galactosyl-1,4-beta-D-glucosylceramide + H2O ⇌ D-Galactose + D-glucosyl-N-acylsphingosine | cytosol | - | BD61_RS23580 | -
BGSLGCGH: beta-D-Galactosyl-1,4-beta-D-glucosylceramide galactohydrolase | beta-D-Galactosyl-1,4-beta-D-glucosylceramide + H2O ⇌ beta D-Galactose + D-glucosyl-N-acylsphingosine | cytosol | - | BD61_RS23580 | -
NEU21: Sialidase, Cytosol (Neu2) | N-acetylneuraminosyl-D-galactosyl-N-acetyl-D-galactosaminyl-(N-acetylneuraminosyl)-D-galactosyl-D-glucosylceramide dianion + H2O → N-acetylneuraminate + ganglioside GM1 | cytosol | - | WP_000871517.1 | -
SERPT: Serine C-Palmitoyltransferase | H+ + Palmitoyl-CoA (n-C16:0CoA) + L-serine → (2S)-1-hydroxy-3-oxooctadecan-2-aminium + CO2 + CoA | cytosol | 2.3.1.50 | WP_000184821.1 | -
r0788: S-Adenosyl-L-Methionine:Methylethanolamine Phosphate N-Methyltransferase | N-methylethanolaminium phosphate(1-) + S-Adenosyl-L-methionine ⇌ Phosphodimethylethanolamine + S-Adenosyl-L-homocysteine + 2 H+ | cytosol | 2.1.1.103 | WP_000139000.1 | -
r0789: S-Adenosyl-L-Methionine:Phosphodimethylethanolamine N-Methyltransferase | Phosphodimethylethanolamine + S-Adenosyl-L-methionine ⇌ S-Adenosyl-L-homocysteine + choline phosphate(1-) | cytosol | 2.1.1.103 | WP_000139000.1 | -
HMR_0795: Sphingomyelin Phosphodiesterase | H2O + sphingomyelin betaine → choline phosphate(1-) + N-acylsphingosine + H+ | cytosol | 3.1.4.12 | BD61_RS02605 | -
SMS: Sphingomyelin Synthase (Homo Sapiens) | N-acylsphingosine + Phosphatidylcholine → diglyceride + sphingomyelin betaine | cytosol | - | WP_000461661.1 | -

Genes: WP_000871517.1, BD61_RS23580, BD61_RS02605, WP_000184821.1, WP_000461661.1, WP_000139000.1